A KEGG organism pathway
Organism: Myotis daubentonii (Daubenton's bat) (Eukaryotes > Animals > Mammals > Chiroptera)
The steps and any description are KEGG's general ones. This genome's genes are matched to them by orthology.

Reaction sequence 1 (genes listed for only part of it)
(1) UDP-N-acetyl-alpha-D-glucosamine => N-Acetyl-D-mannosamine. UDP-N-acetyl-alpha-D-glucosamine + H2O <=> N-Acetyl-D-mannosamine + UDP (R00414, EC 3.2.1.183). Catalysed by bifunctional UDP-N-acetylglucosamine 2-epimerase / N-acetylmannosamine kinase: GNE (132212143).
(2) N-Acetyl-D-mannosamine => N-Acetyl-D-mannosamine 6-phosphate. ATP + N-Acetyl-D-mannosamine <=> ADP + N-Acetyl-D-mannosamine 6-phosphate (R02705, EC 2.7.1.60). Catalysed by bifunctional UDP-N-acetylglucosamine 2-epimerase / N-acetylmannosamine kinase: GNE.
(3) N-Acetyl-D-mannosamine 6-phosphate => N-Acetylneuraminate 9-phosphate. N-Acetylneuraminate 9-phosphate + Orthophosphate <=> N-Acetyl-D-mannosamine 6-phosphate + Phosphoenolpyruvate + H2O (R04435, EC 2.5.1.56, 2.5.1.57). Catalysed by sialic acid synthase: NANS (132212182).
(4) N-Acetylneuraminate 9-phosphate => N-Acetylneuraminate. N-Acetylneuraminate 9-phosphate + H2O <=> N-Acetylneuraminate + Orthophosphate (R01805, EC 3.1.3.29). Catalysed by N-acylneuraminate-9-phosphatase: NANP (132239275).
(5) N-Acetylneuraminate <=> CMP-N-acetylneuraminate. CTP + N-Acetylneuraminate <=> Diphosphate + CMP-N-acetylneuraminate (R01117, EC 2.7.7.43). Catalysed by N-acylneuraminate/3-deoxy-D-glycero-D-galacto-nononate cytidylyltransferase: CMAS (132227370).
(6) CMP-N-acetylneuraminate <=> CMP-N-glycoloylneuraminate. Reaction R01115. No gene is listed for this step.

Reaction sequence 2
(1) D-Fructose 6-phosphate => D-Glucosamine 6-phosphate. L-Glutamine + D-Fructose 6-phosphate <=> L-Glutamate + D-Glucosamine 6-phosphate (R00768, EC 2.6.1.16). Catalysed by glutamine---fructose-6-phosphate transaminase (isomerizing): GFPT1 (132213261), GFPT2 (132234596).
(2) D-Glucosamine 6-phosphate => N-Acetyl-D-glucosamine 6-phosphate. Acetyl-CoA + D-Glucosamine 6-phosphate <=> CoA + N-Acetyl-D-glucosamine 6-phosphate (R02058, EC 2.3.1.4). Catalysed by glucosamine-phosphate N-acetyltransferase: GNPNAT1 (132234626).
(3) N-Acetyl-D-glucosamine 6-phosphate <=> N-Acetyl-alpha-D-glucosamine 1-phosphate (R08193, EC 5.4.2.3). Catalysed by phosphoacetylglucosamine mutase: PGM3 (132237118).
(4) N-Acetyl-alpha-D-glucosamine 1-phosphate => UDP-N-acetyl-alpha-D-glucosamine. UTP + N-Acetyl-alpha-D-glucosamine 1-phosphate <=> Diphosphate + UDP-N-acetyl-alpha-D-glucosamine (R00416, EC 2.7.7.23). Catalysed by UDP-N-acetylglucosamine/UDP-N-acetylgalactosamine diphosphorylase: UAP1L1 (132212610), UAP1 (132220978).

Reaction sequence 3
(1) alpha-D-Glucose => alpha-D-Glucose 6-phosphate. ATP + alpha-D-Glucose <=> ADP + alpha-D-Glucose 6-phosphate (R01786, EC 2.7.1.1, 2.7.1.2). Catalysed by hexokinase: HK2 (132213166), HK1 (132214882), HKDC1 (132214883), HK3 (132235583); glucokinase: GCK (132211242).
(2) alpha-D-Glucose 6-phosphate => D-Glucose 1-phosphate. D-Glucose 1-phosphate <=> alpha-D-Glucose 6-phosphate (R00959, EC 5.4.2.2). Catalysed by phosphoglucomutase: PGM1 (132230986); phosphoglucomutase / phosphopentomutase: PGM2 (132220411).
(3) D-Glucose 1-phosphate => UDP-glucose. UTP + D-Glucose 1-phosphate <=> Diphosphate + UDP-glucose (R00289, EC 2.7.7.9). Catalysed by UTP--glucose-1-phosphate uridylyltransferase: UGP2 (132213306).

Reaction sequence 4
(1) D-Mannose => D-Mannose 6-phosphate. ATP + D-Mannose <=> ADP + D-Mannose 6-phosphate (R01326, EC 2.7.1.1). Catalysed by hexokinase: HK2, HK1, HKDC1, HK3.
(2) D-Mannose 6-phosphate <=> D-Mannose 1-phosphate (R01818, EC 5.4.2.8). Catalysed by phosphomannomutase: PMM1 (132225830), PMM2 (132233068).
(3) D-Mannose 1-phosphate => GDP-mannose. GTP + D-Mannose 1-phosphate <=> Diphosphate + GDP-mannose (R00885, EC 2.7.7.13). Catalysed by mannose-1-phosphate guanylyltransferase: GMPPB (132215853), GMPPA (132238269).

Reaction sequence 5
(1) alpha-D-Galactose => alpha-D-Galactose 1-phosphate. ATP + alpha-D-Galactose <=> ADP + alpha-D-Galactose 1-phosphate (R01092, EC 2.7.1.6). Catalysed by galactokinase: GALK1 (132219109).
(2) alpha-D-Galactose 1-phosphate => UDP-alpha-D-galactose. UDP-glucose + alpha-D-Galactose 1-phosphate <=> D-Glucose 1-phosphate + UDP-alpha-D-galactose (R00955, EC 2.7.7.12). Catalysed by UDPglucose--hexose-1-phosphate uridylyltransferase: GALT (132212092).

Reaction sequence 6
(1) GDP-mannose => GDP-4-dehydro-6-deoxy-D-mannose. GDP-mannose <=> GDP-4-dehydro-6-deoxy-D-mannose + H2O (R00888, EC 4.2.1.47). Catalysed by GDPmannose 4,6-dehydratase: GMDS (132230647).
(2) GDP-4-dehydro-6-deoxy-D-mannose => GDP-L-fucose. GDP-L-fucose + NADP+ <=> GDP-4-dehydro-6-deoxy-D-mannose + NADPH + H+ (R05692, EC 1.1.1.271). Catalysed by GDP-L-fucose synthase: GFUS (132219818).

Reaction sequence 7 (genes listed for only part of it)
(1) UDP-glucose => UDP-glucuronate. UDP-glucose + H2O + 2 NAD+ <=> UDP-glucuronate + 2 NADH + 2 H+ (R00286, EC 1.1.1.22). Catalysed by UDPglucose 6-dehydrogenase: UGDH (132220177).
(2) UDP-glucuronate => UDP-D-xylose. UDP-glucuronate <=> UDP-D-xylose + CO2 (R01384, EC 4.1.1.35). Catalysed by UDP-glucuronate decarboxylase: UXS1 (132212996).
(3) UDP-D-xylose <=> UDP-L-arabinose. Reaction R01473. No gene is listed for this step.

Further reactions
- dTDP-glucose => dTDP-4-oxo-6-deoxy-D-glucose. dTDP-glucose <=> dTDP-4-oxo-6-deoxy-D-glucose + H2O (R06513, EC 4.2.1.46). Catalysed by dTDP-glucose 4,6-dehydratase: TGDS (132228479).
- D-Fructose 6-phosphate <=> D-Mannose 6-phosphate. D-Mannose 6-phosphate <=> D-Fructose 6-phosphate (R00772, EC 5.3.1.8). Catalysed by mannose-6-phosphate isomerase: MPI (132211948).
- N-Acetyl-alpha-D-galactosamine 1-phosphate => UDP-N-acetyl-D-galactosamine. UTP + N-Acetyl-alpha-D-galactosamine 1-phosphate <=> Diphosphate + UDP-N-acetyl-D-galactosamine (R10183, EC 2.7.7.83). Catalysed by UDP-N-acetylglucosamine/UDP-N-acetylgalactosamine diphosphorylase: UAP1L1, UAP1.
- D-Mannose 6-phosphate => 3-Deoxy-D-glycero-D-galacto-non-2-ulopyranosonate 9-phosphate. Phosphoenolpyruvate + D-Mannose 6-phosphate + H2O <=> 3-Deoxy-D-glycero-D-galacto-non-2-ulopyranosonate 9-phosphate + Orthophosphate (R11439, EC 2.5.1.132). Catalysed by sialic acid synthase: NANS.
- 3-Deoxy-D-glycero-D-galacto-non-2-ulopyranosonate => CMP-3-deoxy-D-glycero-D-galacto-non-2-ulopyranosonate. CTP + 3-Deoxy-D-glycero-D-galacto-non-2-ulopyranosonate <=> Diphosphate + CMP-3-deoxy-D-glycero-D-galacto-non-2-ulopyranosonate (R11441, EC 2.7.7.92). Catalysed by N-acylneuraminate/3-deoxy-D-glycero-D-galacto-nononate cytidylyltransferase: CMAS.
- myo-Inositol => D-Glucuronate. myo-Inositol + Oxygen <=> D-Glucuronate + H2O (R01184, EC 1.13.99.1). Catalysed by inositol oxygenase: MIOX (132225979).
- N-Acetyl-D-glucosamine => N-Acetyl-D-glucosamine 6-phosphate. ATP + N-Acetyl-D-glucosamine <=> ADP + N-Acetyl-D-glucosamine 6-phosphate (R01201, EC 2.7.1.59). Catalysed by N-acetylglucosamine kinase: NAGK (132213230).
- UDP-glucose <=> UDP-alpha-D-galactose (R00291, EC 5.1.3.2). Catalysed by UDP-glucose 4-epimerase: GALE (132231534).
- L-Fucose 1-phosphate => GDP-L-fucose. GTP + L-Fucose 1-phosphate <=> Diphosphate + GDP-L-fucose (R01951, EC 2.7.7.30). Catalysed by fucose-1-phosphate guanylyltransferase: FPGT (132230939).
- alpha-D-Glucose 6-phosphate <=> D-Fructose 6-phosphate (R13199, EC 5.3.1.9). Catalysed by glucose-6-phosphate isomerase: GPI (132217043).
- D-Fructose => D-Fructose 6-phosphate. ATP + D-Fructose <=> ADP + D-Fructose 6-phosphate (R00760, EC 2.7.1.1). Catalysed by hexokinase: HK2, HK1, HKDC1, HK3.
- D-Glucosamine => D-Glucosamine 6-phosphate. ATP + D-Glucosamine <=> ADP + D-Glucosamine 6-phosphate (R01961, EC 2.7.1.1). Catalysed by hexokinase: HK2, HK1, HKDC1, HK3.
- N-Acetyl-D-galactosamine => N-Acetyl-alpha-D-galactosamine 1-phosphate. N-Acetyl-D-galactosamine + ATP <=> N-Acetyl-alpha-D-galactosamine 1-phosphate + ADP (R08967, EC 2.7.1.157). Catalysed by N-acetylgalactosamine kinase: GALK2 (132237440).

This pathway is Biosynthesis of nucleotide sugars - Myotis daubentonii (Daubenton's bat).
KEGG pathway mdt01250
Class: Pathway map

Modules complete in this genome
- UDP-Glc biosynthesis, Glc => UDP-Glc (M00549)
- UDP-Gal biosynthesis, Gal => UDP-Gal (M00554)
- UDP-GlcNAc biosynthesis, eukaryotes, Fru-6P => UDP-GlcNAc (M00892)
- CMP-Neu5Ac/Neu5Gc biosynthesis, animals, UDP-GlcNAc => CMP-Neu5Ac => CMP-Neu5Gc (M00955)
- GDP-L-Fuc biosynthesis, GDP-Man => GDP-L-Fuc (M01016)
- UDP-GlcNAc biosynthesis, GlcNAc => UDP-GlcNAc (M01003)
- GDP-Man biosynthesis, Man => GDP-Man (M01015)
- GDP-Man biosynthesis, Fru-6P => GDP-Man (M01000)
